One subsystem of Path2Models BMID000000140905, a genome-scale metabolic model of Homo sapiens: 113 reactions and 78 genes.
The model assigns no subsystems; reactions are grouped by the KEGG pathway of their KEGG reaction, so a group may be only a fragment of its pathway. Arrows are two-way because the pipeline did not curate directions.

- H2O + cholesterol sulfate <-> H(+) + cholesterol + sulfate in the intracellular. Cholesterol-sulfate sulfohydrolase (EC 3.1.6.2), encoded by STS.
- H(+) + adenosine 3',5'-bisphosphate + cholesterol sulfate <-> cholesterol + 3'-phosphoadenosine-5'-phosphosulfate in the intracellular. 3'-phosphoadenylyl-sulfate:cholesterol sulfotransferase (EC 2.8.2.14, 2.8.2.15, 2.8.2.2), encoded by SULT2B1.
- cholesterol + dioxygen + 2 reduced adrenal ferredoxin <-> 2 oxidized adrenodoxin + H2O + (22R)-22-hydroxycholesterol in the intracellular. R02723 (EC 1.14.15.6), encoded by CYP11A1 or MetaCyc_HS06719_MONOMER.
- dioxygen + 2 reduced adrenal ferredoxin + (22R)-22-hydroxycholesterol <-> 2 oxidized adrenodoxin + (20R,22R)-20,22-dihydroxycholesterol + H2O in the intracellular. 22beta-Hydroxycholesterol:oxygen oxidoreductase (side-chain-cleaving) (EC 1.14.15.6), encoded by CYP11A1 or MetaCyc_HS06719_MONOMER.
- 2 H(+) + cholesterol + dioxygen + 2 reduced adrenal ferredoxin <-> 2 oxidized adrenodoxin + H2O + 20-hydroxycholesterol in the intracellular. Cholesterol:oxygen oxidoreductase (side-chain-cleaving) (EC 1.14.15.6), encoded by CYP11A1.
- 2 H(+) + 20-hydroxycholesterol + dioxygen + 2 reduced adrenal ferredoxin <-> 2 oxidized adrenodoxin + (20R,22R)-20,22-dihydroxycholesterol + H2O in the intracellular. 20alpha-Hydroxycholesterol:oxygen oxidoreductase (side-chain-cleaving) (EC 1.14.15.6), encoded by CYP11A1.
- 4 H(+) + 2 dioxygen + (20R)-17alpha,20-dihydroxycholesterol + 4 reduced adrenal ferredoxin <-> 4 oxidized adrenodoxin + 3 H2O + 17alpha-hydroxypregnenolone + 4-methylpentanal in the intracellular. 17alpha,20alpha-Dihydroxycholesterol:oxygen oxidoreductase (side-chain-cleaving) (EC 1.14.15.6), encoded by CYP11A1.
- (20R,22R)-20,22-dihydroxycholesterol + dioxygen + 2 reduced adrenal ferredoxin <-> 2 oxidized adrenodoxin + 2 H2O + pregnenolone + 4-methylpentanal in the intracellular. 20alpha,22beta-Dihydroxycholesterol,ferredoxin:oxygen oxidoreductase (side-chain-cleaving) (EC 1.14.15.6), encoded by CYP11A1 or MetaCyc_HS06719_MONOMER.
- dioxygen + reduced adrenal ferredoxin + corticosterone <-> oxidized adrenodoxin + 18-hydroxycorticosterone + H2O in the intracellular. Corticosterone,reduced-adrenal-ferredoxin:oxygen oxidoreductase (18-hydroxylating) (EC 1.14.15.4, 1.14.15.5), encoded by CYP11B2 or MetaCyc_HS11355_MONOMER.
- oxidized adrenodoxin + H2O + 11beta-hydroxyandrost-4-ene-3,17-dione <-> androstenedione + dioxygen + reduced adrenal ferredoxin in the intracellular. Androstenedione,reduced-adrenal-ferredoxin:oxygen oxidoreductase (11-hydroxylating) (EC 1.14.15.4), encoded by CYP11B1 or CYP11B2.
- H(+) + 18-hydroxycorticosterone + dioxygen + reduced adrenal ferredoxin <-> oxidized adrenodoxin + aldosterone + 2 H2O in the intracellular. R03263 (EC 1.14.15.4, 1.14.15.5), encoded by CYP11B2 or MetaCyc_HS11355_MONOMER.
- H(+) + aldosterone + NADPH <-> 11beta,21-Dihydroxy-3,20-oxo-5beta-pregnan-18-al + NADP(+) in the intracellular. 11beta,21-Dihydroxy-3,20-oxo-5beta-pregnan-18-al:NADP+ delta4-oxidoreductase (EC 1.3.1.3, 1.3.99.6), encoded by AKR1D1.
- H(+) + NADH(2-) + 11beta,21-Dihydroxy-3,20-oxo-5beta-pregnan-18-al <-> 3alpha,11beta,21-Trihydroxy-20-oxo-5beta-pregnan-18-al + NAD(+) in the intracellular. 3alpha,11beta,21-Trihydroxy-20-oxo-5beta-pregnan-18-al:NAD+ oxidoreductase (B-specific) (EC 1.1.1.50), encoded by AKR1C4.
- H(+) + 11beta,21-Dihydroxy-3,20-oxo-5beta-pregnan-18-al + NADPH <-> NADP(+) + 3alpha,11beta,21-Trihydroxy-20-oxo-5beta-pregnan-18-al in the intracellular. 3alpha,11beta,21-Trihydroxy-20-oxo-5beta-pregnan-18-al:NADP+ oxidoreductase (B-specific) (EC 1.1.1.50), encoded by AKR1C4.
- H(+) + estrone + NADPH <-> 17beta-estradiol + NADP(+) in the intracellular. Estradiol-17beta:NADP+ 17-oxidoreductase (EC 1.1.1.51, 1.1.1.62), encoded by HSD17B1 or HSD17B2 or HSD17B12 or HSD17B7 or HSD17B8 or HSD17B6 or MetaCyc_HS05792_MONOMER or MetaCyc_HS11363_MONOMER or MetaCyc_HS05604_MONOMER or MetaCyc_HS01883_MONOMER or MetaCyc_HS03155_MONOMER.
- H(+) + NADH(2-) + estrone <-> 17beta-estradiol + NAD(+) in the intracellular. Estradiol-17beta:NAD+ 17-oxidoreductase (EC 1.1.1.51, 1.1.1.62), encoded by HSD17B1 or HSD17B2 or HSD17B12 or HSD17B7 or HSD17B8 or HSD17B6.
- H2O + estriol + NADP(+) <-> H(+) + 17beta-estradiol + dioxygen + NADPH in the intracellular. R03089 (EC 1.14.14.1), encoded by CYP1A1.
- H2O + 2-hydroxy-17beta-estradiol + NAD(+) <-> H(+) + NADH(2-) + 17beta-estradiol + dioxygen in the intracellular. R03088 (EC 1.14.14.1), encoded by CYP1B1.
- H2O + 2-hydroxy-17beta-estradiol + NADP(+) <-> H(+) + 17beta-estradiol + dioxygen + NADPH in the intracellular. R03090 (EC 1.14.14.1), encoded by CYP1B1.
- H(+) + UDP + 17alpha-estradiol 3-glucosiduronate <-> 17beta-estradiol + UDP-alpha-D-glucuronate(3-) in the intracellular. UDPglucuronate beta-D-glucuronosyltransferase(acceptor-unspecific) (EC 2.4.1.17), encoded by UGT2B11 or UGT2A1 or UGT2B28 or UGT1A10 or UGT1A8 or UGT1A7 or UGT1A6 or UGT1A5 or UGT1A9 or UGT1A4 or UGT1A1 or UGT1A3 or UGT2A2 or UGT2B4 or UGT2B7 or UGT2B10 or UGT2B15 or UGT2B17 or UGT2A3.
- H2O + an oxidized flavoprotein + 17beta-estradiol + formate <-> a reduced flavoprotein + 19-oxo-testosterone + dioxygen in the intracellular. 19-oxotestosterone,reduced-flavoprotein:oxygen oxidoreductase (aromatizing, formate-forming) (EC 1.14.14.1), encoded by CYP19A1 or MetaCyc_HS10343_MONOMER or MetaCyc_HS06413_MONOMER.
- H2O + an oxidized flavoprotein + 19-hydroxyandrost-4-ene-3,17-dione <-> a reduced flavoprotein + androstenedione + dioxygen in the intracellular. androstenedione,reduced-flavoprotein:oxygen 19-oxidoreductase (EC 1.14.14.1), encoded by CYP19A1 or MetaCyc_HS10343_MONOMER or MetaCyc_HS06413_MONOMER.
- H2O + an oxidized flavoprotein + 19-hydroxytestosterone <-> a reduced flavoprotein + testosterone + dioxygen in the intracellular. testosterone,reduced-flavoprotein:oxygen 19-oxidoreductase (EC 1.14.14.1), encoded by CYP19A1 or MetaCyc_HS10343_MONOMER or MetaCyc_HS06413_MONOMER.
- 2 H2O + an oxidized flavoprotein + 3,17-dioxoandrost-4-en-19-al <-> a reduced flavoprotein + dioxygen + 19-hydroxyandrost-4-ene-3,17-dione in the intracellular. 19-hydroxyandrostenedione,reduced-flavoprotein:oxygen 19-oxidoreductase (EC 1.14.14.1), encoded by CYP19A1 or MetaCyc_HS10343_MONOMER or MetaCyc_HS06413_MONOMER.
- H2O + an oxidized flavoprotein + estrone + formate <-> a reduced flavoprotein + 3,17-dioxoandrost-4-en-19-al + dioxygen in the intracellular. 19-oxoandrostenedione,reduced-flavoprotein:oxygen oxidoreductase (aromatizing, formate-forming) (EC 1.14.14.1), encoded by CYP19A1 or MetaCyc_HS10343_MONOMER or MetaCyc_HS06413_MONOMER.
- 2 H2O + an oxidized flavoprotein + 19-oxo-testosterone <-> a reduced flavoprotein + 19-hydroxytestosterone + dioxygen in the intracellular. 19-hydroxytestosterone,reduced-flavoprotein:oxygen 19-oxidoreductase (EC 1.14.14.1), encoded by CYP19A1 or MetaCyc_HS10343_MONOMER or MetaCyc_HS06413_MONOMER.
- H2O + (20R)-17alpha,20-dihydroxycholesterol + NADP(+) <-> H(+) + 20-hydroxycholesterol + dioxygen + NADPH in the intracellular. 20alpha-Hydroxycholesterol,hydrogen-donor:oxygen oxidoreductase (17-alpha-hydroxylating) (EC 1.14.99.9), encoded by CYP17A1.
- H2O + 21-hydroxypregnenolone + an oxidized electron acceptor <-> AH2 + pregnenolone + dioxygen in the intracellular. Pregnenolone,hydrogen-donor:oxygen oxidoreductase (21-hydroxylating) (EC 1.14.99.10), encoded by CYP21A2.
- H2O + 17alpha-hydroxypregnenolone + an oxidized electron acceptor <-> AH2 + pregnenolone + dioxygen in the intracellular. Pregnenolone,hydrogen-donor:oxygen oxidoreductase (17-alpha-hydroxylating) (EC 1.14.99.9), encoded by CYP17A1.
- H2O + 11-deoxycorticosterone + an oxidized electron acceptor <-> AH2 + progesterone + dioxygen in the intracellular. Progesterone,hydrogen-donor:oxygen oxidoreductase (21-hydroxylating) (EC 1.14.99.10), encoded by CYP21A2.
- H2O + corticosterone + an oxidized electron acceptor <-> AH2 + 11beta-hydroxyprogesterone + dioxygen in the intracellular. 11beta-Hydroxyprogesterone,hydrogen-donor:oxygen oxidoreductase (21-hydroxylating) (EC 1.14.99.10), encoded by CYP21A2.
- H2O + 17alpha-hydroxyprogesterone + an oxidized electron acceptor <-> AH2 + progesterone + dioxygen in the intracellular. Progesterone,hydrogen-donor:oxygen oxidoreductase (17-alpha-hydroxylating) (EC 1.14.99.9), encoded by CYP17A1.
- H2O + cortisol + an oxidized electron acceptor <-> AH2 + 21-Deoxycortisol + dioxygen in the intracellular. 21-Deoxycortisol,hydrogen-donor:oxygen oxidoreductase (21-hydroxylating) (EC 1.14.99.10), encoded by CYP21A2.
- AH2 + 17alpha-hydroxyprogesterone + dioxygen <-> 11-deoxycortisol + H2O + an oxidized electron acceptor in the intracellular. 17alpha-Hydroxyprogesterone,hydrogen-donor:oxygen oxidoreductase (21-hydroxylating) (EC 1.14.99.10), encoded by CYP21A2.
- H2O + 21-Deoxycortisol + an oxidized electron acceptor <-> AH2 + 11beta-hydroxyprogesterone + dioxygen in the intracellular. Steroid,hydrogen-donor:oxygen oxidoreductase (17-alpha-hydroxylating) (EC 1.14.99.9), encoded by CYP17A1.
- 17beta-hydroxy-5alpha-androstan-3-one + an oxidized electron acceptor <-> AH2 + testosterone in the intracellular. 17beta-Hydroxyandrostan-3-one:(acceptor) delta4-oxidoreductase (EC 1.3.99.5), encoded by SRD5A1 or SRD5A2 or SRD5A3.
- H2O + androstenedione + acetate + an oxidized electron acceptor <-> AH2 + 17alpha-hydroxyprogesterone + dioxygen in the intracellular. 17alpha-hydroxyprogesterone,hydrogen-donor:oxygen oxidoreductase (side-chain-cleaving, acetate-formig) (EC 1.14.99.9), encoded by CYP17A1.
- H2O + acetate + dehydroepiandrosterone + an oxidized electron acceptor <-> AH2 + dioxygen + 17alpha-hydroxypregnenolone in the intracellular. 17alpha-hydroxypregnenolone,hydrogen-donor:oxygen oxidoreductase (side-chain-cleaving, acetate-formig) (EC 1.14.99.9), encoded by CYP17A1.
- AH2 + progesterone <-> 5beta-pregnane-3,20-dione + an oxidized electron acceptor in the intracellular. 5beta-Pregnane-3,20-dione:(acceptor) delta4-oxidoreductase (EC 1.3.99.6), encoded by AKR1D1.
- H(+) + progesterone + NADPH <-> 5beta-pregnane-3,20-dione + NADP(+) in the intracellular. 3-Oxo-5beta-steroid:NADP+ delta4-oxidoreductase (EC 1.3.1.-, 1.3.1.3, 1.3.99.6), encoded by AKR1D1.
- H(+) + NADH(2-) + 5beta-pregnane-3,20-dione <-> 3beta-hydroxy-5beta-pregnan-20-one + NAD(+) in the intracellular. 3alpha-Hydroxy-5beta-pregnane-20-one:NAD+ oxidoreductase (B-specific) (EC 1.1.1.50), encoded by AKR1C4.
- H(+) + 5beta-pregnane-3,20-dione + NADPH <-> 3beta-hydroxy-5beta-pregnan-20-one + NADP(+) in the intracellular. 3alpha-Hydroxy-5beta-pregnane-20-one:NADP+ oxidoreductase (B-specific) (EC 1.1.1.277, 1.1.1.50), encoded by AKR1C4.
- H(+) + 5alpha-pregnane-3,20-dione + NADPH <-> 3beta-hydroxy-5beta-pregnan-20-one + NADP(+) in the intracellular. 3alpha-hydroxy-5alpha-pregnan-20-one:NADP+ 3-oxidoreductase (A-specific) (EC 1.1.1.213, 1.1.1.50), encoded by AKR1C4 or AKR1C1 or AKR1C2 or AKR1C3.
- H(+) + pregnenolone + dioxygen + NADPH <-> 7alpha-Hydroxypregnenolone + H2O + NADP(+) in the intracellular. pregnenolone,NADPH:oxygen oxidoreductase (7alpha-hydroxylating) (EC 1.14.13.100), encoded by CYP7B1.
- H2O + 16alpha-hydroxydehydroepiandrosterone + NADP(+) <-> H(+) + dehydroepiandrosterone + dioxygen + NADPH in the intracellular. R03408 (EC 1.1.1.147, 1.14.14.1), encoded by CYP1A1 or CYP3A7 or CYP3A4 or CYP3A5 or CYP3A43.
- H(+) + adenosine 3',5'-bisphosphate + 3beta-hydroxyandrost-5-en-17-one 3-sulfate <-> dehydroepiandrosterone + 3'-phosphoadenosine-5'-phosphosulfate in the intracellular. 3'-phosphoadenylylsulfate:alcohol sulfotransferase (EC 2.8.2.14, 2.8.2.15, 2.8.2.2, 2.8.2.4), encoded by SULT2B1.
- H2O + 3beta-hydroxyandrost-5-en-17-one 3-sulfate <-> H(+) + dehydroepiandrosterone + sulfate in the intracellular. 3beta-Hydroxyandrost-5-en-17-one 3-sulfate sulfohydrolase (EC 3.1.6.2), encoded by STS.
- H(+) + NADH(2-) + androstenedione <-> dehydroepiandrosterone + NAD(+) in the intracellular. 3beta-Hydroxyandrost-5-en-17-one:NAD+ 3-oxidoreductase/delta5-delta-4 isomerase (EC 1.1.1.145, 5.3.3.1), encoded by HSD3B1 or HSD3B2.
- H2O + NADP(+) + 7alpha-Hydroxydehydroepiandrosterone <-> H(+) + dehydroepiandrosterone + dioxygen + NADPH in the intracellular. 3beta-hydroxyandrost-5-en-17-one,NADPH:oxygen oxidoreductase (7alpha-hydroxylating) (EC 1.14.13.17, 1.14.13.60), encoded by CYP7A1.
- dehydroepiandrosterone + acetaldehyde <-> 17alpha-hydroxypregnenolone in the intracellular. 17alpha-Hydroxypregnenolone acetaldehyde-lyase (EC 4.1.2.30), encoded by CYP17A1.
- H(+) + NADH(2-) + 17alpha-hydroxyprogesterone <-> 17alpha-hydroxypregnenolone + NAD(+) in the intracellular. 17alpha-Hydroxypregnenolone:NAD+ 3-oxidoreductase (EC 1.1.1.145, 5.3.3.1), encoded by HSD3B1 or HSD3B2.
- H2O + 17alpha,21-dihydroxypregnenolone + NADP(+) <-> H(+) + dioxygen + 17alpha-hydroxypregnenolone + NADPH in the intracellular. 17alpha-Hydroxypregnenolone,hydrogen-donor:oxygen oxidoreductase (21-hydroxylating) (EC 1.14.99.10), encoded by CYP21A2.
- reduced ferredoxin + 17alpha,21-dihydroxypregnenolone + dioxygen <-> oxidized ferredoxin + H2O + 11beta,17alpha,21-Trihydroxypregnenolone in the intracellular. 17alpha,21-dihydroxypregnenolone:oxygen oxidoreductase (11-hydroxylating) (EC 1.14.15.4), encoded by CYP11B1 or CYP11B2.
- H(+) + NADH(2-) + cortisol <-> 11beta,17alpha,21-Trihydroxypregnenolone + NAD(+) in the intracellular. Cortisol delta5-delat4-isomerase (EC 1.1.1.145, 5.3.3.1), encoded by HSD3B1 or HSD3B2.
- H(+) + NADH(2-) + 11-deoxycorticosterone <-> 21-hydroxypregnenolone + NAD(+) in the intracellular. 21-Hydroxypregnenolone:NAD+ 3-oxidoreductase (EC 1.1.1.145, 5.3.3.1), encoded by HSD3B1 or HSD3B2.
- H(+) + NADH(2-) + progesterone <-> pregnenolone + NAD(+) in the intracellular. Pregnenolone:NAD+ 3-oxidoreductase (EC 1.1.1.145, 1.1.1.51, 5.3.3.1), encoded by HSD3B1 or HSD3B2.
- H(+) + NADH(2-) + 11-deoxycortisol <-> 17alpha,21-dihydroxypregnenolone + NAD(+) in the intracellular. 11-Deoxycortisol delta5-delat4-isomerase (EC 1.1.1.145, 5.3.3.1), encoded by HSD3B1 or HSD3B2.
- H(+) + NADH(2-) + 16alpha-hydroxyandrost-4-ene-3,17-dione <-> 16alpha-hydroxydehydroepiandrosterone + NAD(+) in the intracellular. 16alpha-Hydroxyandrost-4-ene-3,17-dione delta5-delat4-isomerase (EC 1.1.1.145, 5.3.3.1), encoded by HSD3B1 or HSD3B2.
- H(+) + NADH(2-) + testosterone <-> androst-5-ene-3beta,17beta-diol + NAD(+) in the intracellular. Testosterone delta5-delat4-isomerase (EC 1.1.1.145, 5.3.3.1), encoded by HSD3B1 or HSD3B2.
- H(+) + NADH(2-) + 11-Dehydrocorticosterone <-> NAD(+) + corticosterone in the intracellular. Corticosterone:NAD+ 11-oxidoreductase (EC 1.1.1.-, 1.1.1.146), encoded by HSD11B2.
- reduced ferredoxin + dioxygen + 11-deoxycorticosterone <-> oxidized ferredoxin + H2O + corticosterone in the intracellular. 11-deoxycorticosterone,reduced ferredoxin:oxygen oxidoreductase (11-hydroxylating) (EC 1.14.15.4), encoded by CYP11B1 or CYP11B2.
- H(+) + 11-Dehydrocorticosterone + NADPH <-> NADP(+) + corticosterone in the intracellular. Corticosterone:NADP+ 11-oxidoreductase (EC 1.1.1.-, 1.1.1.146), encoded by HSD11B1.
- H(+) + NADPH + 11-deoxycorticosterone <-> NADP(+) + 5alpha-Dihydrodeoxycorticosterone in the intracellular. 5alpha-Dihydrodeoxycorticosterone:NADP+ 5-oxidoreductase (EC 1.3.1.30), encoded by SRD5A1 or SRD5A2 or SRD5A3.
- H(+) + 5alpha-Dihydrodeoxycorticosterone + NADPH <-> NADP(+) + Allotetrahydrodeoxycorticosterone in the intracellular. 3alpha,21-dihydroxy-5alpha-pregnan-20-one:NADP+ 3-oxidoreductase (A-specific) (EC 1.1.1.213), encoded by AKR1C4 or AKR1C1 or AKR1C2 or AKR1C3.
- H(+) + 21-Hydroxy-5beta-pregnane-3,11,20-trione + NADPH <-> 3alpha,21-Dihydroxy-5beta-pregnane-11,20-dione + NADP(+) in the intracellular. 3alpha,21-Dihydroxy-5beta-pregnane-11,20-dione:NADP+ oxidoreductase (B-specific) (EC 1.1.1.50), encoded by AKR1C4.
- H(+) + NADH(2-) + 21-Hydroxy-5beta-pregnane-3,11,20-trione <-> 3alpha,21-Dihydroxy-5beta-pregnane-11,20-dione + NAD(+) in the intracellular. 3alpha,21-Dihydroxy-5beta-pregnane-11,20-dione:NAD+ oxidoreductase (B-specific) (EC 1.1.1.50), encoded by AKR1C4.
- H(+) + 3alpha,21-Dihydroxy-5beta-pregnane-11,20-dione + NADPH <-> Tetrahydrocorticosterone + NADP(+) in the intracellular. Tetrahydrocorticosterone:NADP+ 11-oxidoreductase (EC 1.1.1.146), encoded by HSD11B1.
- H(+) + NADH(2-) + 11beta,21-Dihydroxy-5beta-pregnane-3,20-dione <-> Tetrahydrocorticosterone + NAD(+) in the intracellular. Tetrahydrocorticosterone:NAD+ oxidoreductase (B-specific) (EC 1.1.1.50), encoded by AKR1C4.
- H(+) + 11beta,21-Dihydroxy-5beta-pregnane-3,20-dione + NADPH <-> Tetrahydrocorticosterone + NADP(+) in the intracellular. Tetrahydrocorticosterone:NADP+ oxidoreductase (B-specific) (EC 1.1.1.50), encoded by AKR1C4.
- H(+) + progesterone + NADPH <-> 5alpha-pregnane-3,20-dione + NADP(+) in the intracellular. 5alpha-pregnane-3,20-dione:NADP+ 5-oxidoreductase (EC 1.3.1.22, 1.3.1.30), encoded by SRD5A1 or SRD5A2 or SRD5A3 or MetaCyc_HS00619_MONOMER or MetaCyc_HS07261_MONOMER.
- H(+) + NADPH + 5alpha-Pregnan-20alpha-ol-3-one <-> NADP(+) + 5alpha-Pregnane-3alpha,20alpha-diol in the intracellular. 5alpha-pregnane-3alpha,20alpha-diol:NADP+ oxidoreductase (A-specific) (EC 1.1.1.213), encoded by AKR1C4 or AKR1C1 or AKR1C2 or AKR1C3.
- H(+) + 11beta-hydroxyandrost-4-ene-3,17-dione + NADPH <-> NADP(+) + 11beta,17beta-Dihydroxy-4-androsten-3-one in the intracellular. 11beta,17beta-dihydroxy-4-androsten-3-one:NADP+ 17-oxidoreductase (EC 1.1.1.62), encoded by HSD17B1 or HSD17B2 or HSD17B12 or HSD17B7 or HSD17B8 or HSD17B6.
- H(+) + NADH(2-) + 11beta-hydroxyandrost-4-ene-3,17-dione <-> 11beta,17beta-Dihydroxy-4-androsten-3-one + NAD(+) in the intracellular. 11beta,17beta-dihydroxy-4-androsten-3-one:NAD+ 17-oxidoreductase (EC 1.1.1.62), encoded by HSD17B1 or HSD17B2 or HSD17B12 or HSD17B7 or HSD17B8 or HSD17B6.
- H(+) + NADH(2-) + 11beta,17alpha,21-Trihydroxy-5beta-pregnane-3,20-dione <-> tetrahydrocortisol + NAD(+) in the intracellular. Urocortisol:NAD+ oxidoreductase (B-specific) (EC 1.1.1.50), encoded by AKR1C4.
- H(+) + 11beta,17alpha,21-Trihydroxy-5beta-pregnane-3,20-dione + NADPH <-> tetrahydrocortisol + NADP(+) in the intracellular. Urocortisol:NADP+ oxidoreductase (B-specific) (EC 1.1.1.50), encoded by AKR1C4.
- H(+) + cortisol + NADPH <-> 11beta,17alpha,21-Trihydroxy-5beta-pregnane-3,20-dione + NADP(+) in the intracellular. 11beta,17alpha,21-Trihydroxy-5beta-pregnane-3,20-dione:NADP+ delta4-oxidoreductase (EC 1.3.1.3), encoded by AKR1D1.
- H(+) + NADPH + cortisone <-> 17,21-dihydroxy-5beta-pregnane-3,11,20-trione + NADP(+) in the intracellular. 17alpha,21-dihydroxy-5beta-pregnane-3,11,20-trione:NADP+ delta4-oxidoreductase (EC 1.3.1.3), encoded by AKR1D1 or MetaCyc_HS04603_MONOMER.
- H(+) + NADH(2-) + 17,21-dihydroxy-5beta-pregnane-3,11,20-trione <-> NAD(+) + Tetrahydrocortisone in the intracellular. Urocortisone:NAD+ oxidoreductase (B-specific) (EC 1.1.1.50), encoded by AKR1C4.
- H(+) + 17,21-dihydroxy-5beta-pregnane-3,11,20-trione + NADPH <-> NADP(+) + Tetrahydrocortisone in the intracellular. Urocortisone:NADP+ oxidoreductase (B-specific) (EC 1.1.1.50), encoded by AKR1C4.
- H(+) + NADPH + cortisone <-> NADP(+) + cortisol in the intracellular. Cortisol:NADP+ 11-oxidoreductase (EC 1.1.1.-, 1.1.1.146), encoded by HSD11B1.
- oxidized ferredoxin + H2O + cortisol <-> 11-deoxycortisol + reduced ferredoxin + dioxygen in the intracellular. steroid,reduced ferredoxin:oxygen oxidoreductase (11-hydroxylating) (EC 1.14.15.4), encoded by CYP11B1 or CYP11B2.
- reduced ferredoxin + progesterone + dioxygen <-> oxidized ferredoxin + H2O + 11beta-hydroxyprogesterone in the intracellular. progesterone,reduced ferredoxin:oxygen oxidoreductase (11-hydroxylating) (EC 1.14.15.4), encoded by CYP11B1 or CYP11B2.
- reduced ferredoxin + 17alpha-hydroxyprogesterone + dioxygen <-> oxidized ferredoxin + H2O + 21-Deoxycortisol in the intracellular. steroid,reduced-adrenal-ferredoxin:oxygen oxidoreductase (11-hydroxylating) (EC 1.14.15.4), encoded by CYP11B1 or CYP11B2.
- H2O + 16alpha-hydroxyestrone + NADP(+) <-> H(+) + estrone + dioxygen + NADPH in the intracellular. R02356 (EC 1.14.14.1), encoded by CYP1A1 or CYP3A7 or CYP3A4 or CYP3A5 or CYP3A43.
- UDP + estrone glucuronide <-> estrone + UDP-alpha-D-glucuronate(3-) in the intracellular. UDPglucuronate beta-D-glucuronosyltransferase(acceptor-unspecific) (EC 2.4.1.17), encoded by UGT2B11 or UGT2A1 or UGT2B28 or UGT1A10 or UGT1A8 or UGT1A7 or UGT1A6 or UGT1A5 or UGT1A9 or UGT1A4 or UGT1A1 or UGT1A3 or UGT2A2 or UGT2B4 or UGT2B7 or UGT2B10 or UGT2B15 or UGT2B17 or UGT2A3.
- H2O + 2-hydroxyestrone + NAD(+) <-> H(+) + NADH(2-) + estrone + dioxygen in the intracellular. R02354 (EC 1.14.14.1), encoded by CYP1A1.
- H2O + 2-hydroxyestrone + NADP(+) <-> H(+) + estrone + dioxygen + NADPH in the intracellular. R02355 (EC 1.14.14.1), encoded by CYP1A1.
- H(+) + estrone 3-sulfate + adenosine 3',5'-bisphosphate <-> estrone + 3'-phosphoadenosine-5'-phosphosulfate in the intracellular. 3'-Phosphoadenylylsulfate:estrone 3-sulfotransferase (EC 2.8.2.15, 2.8.2.4), encoded by SULT1E1 or MetaCyc_HS03210_MONOMER.
- H(+) + pregnenolone sulfate + adenosine 3',5'-bisphosphate <-> pregnenolone + 3'-phosphoadenosine-5'-phosphosulfate in the intracellular. 3'-phosphoadenylyl-sulfate:pregnenolone sulfotransferase (EC 2.8.2.14, 2.8.2.15, 2.8.2.2), encoded by SULT2B1.
- H2O + pregnenolone sulfate <-> H(+) + pregnenolone + sulfate in the intracellular. Pregnenolone-sulfate sulfohydrolase (EC 3.1.6.2), encoded by STS.
- H(+) + NADH(2-) + cortisone <-> cortisol + NAD(+) in the intracellular. Cortisol:NAD+ 11-oxidoreductase (EC 1.1.1.-, 1.1.1.146), encoded by HSD11B2 or HSD11B1.
- H(+) + NADH(2-) + androstenedione <-> testosterone + NAD(+) in the intracellular. Testosterone:NAD+ 17-oxidoreductase (EC 1.1.1.239, 1.1.1.51, 1.1.1.62, 1.1.1.63), encoded by HSD17B2 or HSD17B8 or HSD17B6 or HSD17B3 or MetaCyc_HS11363_MONOMER or MetaCyc_HS03054_MONOMER or MetaCyc_HS03575_MONOMER or MetaCyc_HS01540_MONOMER or MetaCyc_HS00440_MONOMER.
- H(+) + NADH(2-) + 5beta-androstane-3,17-dione <-> 3alpha-hydroxy-5beta-androstan-17-one + NAD(+) in the intracellular. 3alpha-Hydroxy-5beta-androstan-17-one:NAD+ oxidoreductase (B-specific) (EC 1.1.1.152, 1.1.1.50), encoded by AKR1C4.
- H(+) + 5beta-androstane-3,17-dione + NADPH <-> 3alpha-hydroxy-5beta-androstan-17-one + NADP(+) in the intracellular. 3alpha-Hydroxy-5beta-androstan-17-one:NADP+ oxidoreductase (B-specific) (EC 1.1.1.50), encoded by AKR1C4.
- UDP + Etiocholan-3alpha-ol-17-one 3-glucuronide <-> 3alpha-hydroxy-5beta-androstan-17-one + UDP-alpha-D-glucuronate(3-) in the intracellular. UDPglucuronate beta-D-glucuronosyltransferase(acceptor-unspecific) (EC 2.4.1.17), encoded by UGT2B11 or UGT2A1 or UGT2B28 or UGT1A10 or UGT1A8 or UGT1A7 or UGT1A6 or UGT1A5 or UGT1A9 or UGT1A4 or UGT1A1 or UGT1A3 or UGT2A2 or UGT2B4 or UGT2B7 or UGT2B10 or UGT2B15 or UGT2B17 or UGT2A3.
- UDP + androsterone glucuronide <-> UDP-alpha-D-glucuronate(3-) + androsterone in the intracellular. UDPglucuronate beta-D-glucuronosyltransferase(acceptor-unspecific) (EC 2.4.1.17), encoded by UGT2B11 or UGT2A1 or UGT2B28 or UGT1A10 or UGT1A8 or UGT1A7 or UGT1A6 or UGT1A5 or UGT1A9 or UGT1A4 or UGT1A1 or UGT1A3 or UGT2A2 or UGT2B4 or UGT2B7 or UGT2B10 or UGT2B15 or UGT2B17 or UGT2A3.
- H(+) + NADH(2-) + 5alpha-androstane-3,17-dione <-> NAD(+) + androsterone in the intracellular. Androsterone:NAD+ oxidoreductase (EC 1.1.1.209, 1.1.1.213, 1.1.1.35, 1.1.1.50), encoded by AKR1C4.
- H(+) + 5alpha-androstane-3,17-dione + NADPH <-> NADP(+) + androsterone in the intracellular. Androsterone:NADP+ oxidoreductase (EC 1.1.1.209, 1.1.1.213, 1.1.1.50), encoded by AKR1C4 or MetaCyc_HS03054_MONOMER or MetaCyc_HS07754_MONOMER or MetaCyc_HS10739_MONOMER.
- H(+) + androstenedione + NADPH <-> testosterone + NADP(+) in the intracellular. Testosterone:NADP+ 17-oxidoreductase (EC 1.1.1.239, 1.1.1.51, 1.1.1.62, 1.1.1.63, 1.1.1.64), encoded by HSD17B3 or AKR1C3 or HSD17B2 or HSD17B8 or HSD17B6 or MetaCyc_HS01540_MONOMER or MetaCyc_HS03154_MONOMER or MetaCyc_HS03575_MONOMER or MetaCyc_HS05604_MONOMER or MetaCyc_HS05461_MONOMER or MetaCyc_HS03054_MONOMER.
- H(+) + Adrenosterone + NADPH <-> 11beta-hydroxyandrost-4-ene-3,17-dione + NADP(+) in the intracellular. 11beta-Hydroxyandrost-4-ene-3,17-dione:NADP+ 11-oxidoreductase (EC 1.1.1.146), encoded by HSD11B1.
- H(+) + androstenedione + NADPH <-> 5beta-androstane-3,17-dione + NADP(+) in the intracellular. 5beta-androstane-3,17-dione:NADP+ 4,5-oxidoreductase (EC 1.3.1.3, 1.3.99.5), encoded by AKR1D1.
- 5alpha-androstane-3,17-dione + NADP(+) <-> androstenedione + NADPH + H(+) in the intracellular. 5alpha-Androstane-3,17-dione + NADP+ <=> Androstenedione + NADPH + H+ (EC 1.3.1.22), encoded by SRD5A1 or SRD5A2 or SRD5A3.
- H(+) + 16alpha-hydroxyestrone + NADPH <-> estriol + NADP(+) in the intracellular. Estriol:NADP+ 17-oxidoreductase (EC 1.1.1.62), encoded by HSD17B1 or HSD17B2 or HSD17B12 or HSD17B7 or HSD17B8 or HSD17B6.
- UDP + 16-Glucuronide-estriol <-> estriol + UDP-alpha-D-glucuronate(3-) in the intracellular. UDPglucuronate beta-D-glucuronosyltransferase(acceptor-unspecific) (EC 2.4.1.17), encoded by UGT2B11 or UGT2A1 or UGT2B28 or UGT1A10 or UGT1A8 or UGT1A7 or UGT1A6 or UGT1A5 or UGT1A9 or UGT1A4 or UGT1A1 or UGT1A3 or UGT2A2 or UGT2B4 or UGT2B7 or UGT2B10 or UGT2B15 or UGT2B17 or UGT2A3.
- H(+) + NADH(2-) + 16alpha-hydroxyestrone <-> estriol + NAD(+) in the intracellular. Estriol:NAD+ 17-oxidoreductase (EC 1.1.1.62), encoded by HSD17B1 or HSD17B2 or HSD17B12 or HSD17B7 or HSD17B8 or HSD17B6.
- UDP + testosterone glucuronide <-> testosterone + UDP-alpha-D-glucuronate(3-) in the intracellular. 17beta-hydroxysteroid UDP-glucuronosyltransferase (EC 2.4.1.17), encoded by UGT2B11 or UGT2A1 or UGT2B28 or UGT1A10 or UGT1A8 or UGT1A7 or UGT1A6 or UGT1A5 or UGT1A9 or UGT1A4 or UGT1A1 or UGT1A3 or UGT2A2 or UGT2B4 or UGT2B7 or UGT2B10 or UGT2B15 or UGT2B17 or UGT2A3.
- H(+) + testosterone + NADPH <-> NADP(+) + 17beta-hydroxy-5alpha-androstan-3-one in the intracellular. 5beta-dihydrotestosterone:NADP+ 4,5-oxidoreductase (EC 1.3.1.22, 1.3.1.3, 1.3.1.30, 1.3.99.5), encoded by AKR1D1 or MetaCyc_HS07261_MONOMER or MetaCyc_HS00619_MONOMER.
- H(+) + NADPH + 17beta-hydroxy-5alpha-androstan-3-one <-> androstane-3alpha,17beta-diol + NADP(+) in the intracellular. Androstan-3alpha,17beta-diol:NADP+ oxidoreductase (EC 1.1.1.50), encoded by AKR1C4.
- H(+) + 17alpha-hydroxyprogesterone + NADPH <-> 17,20-dihydroxypregn-4-en-3-one + NADP(+) in the intracellular. 17alpha,20alpha-Dihydroxypregn-4-en-3-one:NADP+ 20-oxidoreductase (EC 1.1.1.149, 1.1.1.53), encoded by MetaCyc_HS03155_MONOMER or MetaCyc_HS10741_MONOMER.
- 2-methoxyestrone + UDP-alpha-D-glucuronate(3-) <-> H(+) + UDP + 2-Methoxyestrone 3-glucuronide in the intracellular. UDPglucuronate beta-D-glucuronosyltransferase(acceptor-unspecific) (EC 2.4.1.17), encoded by UGT2B11 or UGT2A1 or UGT2B28 or UGT1A10 or UGT1A8 or UGT1A7 or UGT1A6 or UGT1A5 or UGT1A9 or UGT1A4 or UGT1A1 or UGT1A3 or UGT2A2 or UGT2B4 or UGT2B7 or UGT2B10 or UGT2B15 or UGT2B17 or UGT2A3.
- H(+) + UDP + 2-Methoxy-estradiol-17beta 3-glucuronide <-> 2-methoxy-17beta-estradiol + UDP-alpha-D-glucuronate(3-) in the intracellular. UDPglucuronate beta-D-glucuronosyltransferase(acceptor-unspecific) (EC 2.4.1.17), encoded by UGT2B11 or UGT2A1 or UGT2B28 or UGT1A10 or UGT1A8 or UGT1A7 or UGT1A6 or UGT1A5 or UGT1A9 or UGT1A4 or UGT1A1 or UGT1A3 or UGT2A2 or UGT2B4 or UGT2B7 or UGT2B10 or UGT2B15 or UGT2B17 or UGT2A3.
- H(+) + S-adenosyl-L-homocysteine + 2-methoxy-17beta-estradiol <-> S-adenosyl-L-methionine + 2-hydroxy-17beta-estradiol in the intracellular. R04764 (EC 2.1.1.6), encoded by COMT.
- H(+) + S-adenosyl-L-homocysteine + 2-methoxyestrone <-> S-adenosyl-L-methionine + 2-hydroxyestrone in the intracellular. S-adenosyl-L-methionine:2-Hydroxyestrone O-methyltransferase (EC 2.1.1.6), encoded by COMT.

Genes: HSD17B1, HSD17B2, HSD17B12, HSD17B7, HSD17B8, HSD17B6, MetaCyc_HS05792_MONOMER, MetaCyc_HS11363_MONOMER, MetaCyc_HS05604_MONOMER, MetaCyc_HS01883_MONOMER, MetaCyc_HS03155_MONOMER, STS, SULT2B1, CYP11A1, MetaCyc_HS06719_MONOMER, CYP17A1, CYP21A2, HSD3B1, HSD3B2, CYP7B1, CYP11B1, CYP11B2, CYP1A1, CYP3A7, CYP3A4, CYP3A5, CYP3A43, SRD5A1, SRD5A2, SRD5A3, AKR1C4, AKR1C1, AKR1C2, AKR1C3, MetaCyc_HS11355_MONOMER, AKR1D1, HSD11B1, HSD11B2, MetaCyc_HS00619_MONOMER, MetaCyc_HS07261_MONOMER, MetaCyc_HS04603_MONOMER, HSD17B3, MetaCyc_HS01540_MONOMER, MetaCyc_HS03154_MONOMER, MetaCyc_HS03575_MONOMER, MetaCyc_HS05461_MONOMER, MetaCyc_HS03054_MONOMER, MetaCyc_HS00440_MONOMER, UGT2B11, UGT2A1, UGT2B28, UGT1A10, UGT1A8, UGT1A7, UGT1A6, UGT1A5, UGT1A9, UGT1A4, UGT1A1, UGT1A3, UGT2A2, UGT2B4, UGT2B7, UGT2B10, UGT2B15, UGT2B17, UGT2A3, MetaCyc_HS07754_MONOMER, MetaCyc_HS10739_MONOMER, CYP19A1, MetaCyc_HS10343_MONOMER, MetaCyc_HS06413_MONOMER, COMT, CYP1B1, SULT1E1, MetaCyc_HS03210_MONOMER, CYP7A1, MetaCyc_HS10741_MONOMER

Subsystem: Steroid hormone biosynthesis